L-phenylalanine degradation II (anaerobic) in an organism or community that the file does not name
Subsystem of GCA_040096145.1 (dienerlab/2026_strain_course), a genome-scale metabolic model of an organism or community that the file does not name. It holds 13 reactions and 13 genes.

reaction | equation | compartment | EC | gene rule | PMID
Phenylacetaldehyde:NAD+ oxidoreductase | H2O + NAD + alpha-Tolualdehyde <-> H+ + NADH + PACT | cytosol | 1.2.1.39 | JBBMFH010000007_1_132 or JBBMFH010000012_1_32 or JBBMFH010000012_1_91 or JBBMFH010000016_1_84 or JBBMFH010000017_1_39 or JBBMFH010000024_1_24 or JBBMFH010000029_1_24 or JBBMFH010000029_1_8 or JBBMFH010000035_1_39 or JBBMFH010000042_1_10 | -
L-Aspartate:2-oxoglutarate aminotransferase | 2-Oxoglutarate + L-Aspartate <-> L-Glutamate + Oxaloacetate | cytosol | 2.6.1.1, 2.6.1.57, 2.6.1.27 | JBBMFH010000002_1_30 or JBBMFH010000024_1_46 or JBBMFH010000030_1_14 | -
L-Tryptophan:2-oxoglutarate aminotransferase | 2-Oxoglutarate + L-Tryptophan <-> L-Glutamate + Indolepyruvate | cytosol | 2.6.1.1, 2.6.1.57, 2.6.1.27 | JBBMFH010000002_1_30 or JBBMFH010000024_1_46 or JBBMFH010000030_1_14 | -
L-Phenylalanine:2-oxoglutarate aminotransferase | 2-Oxoglutarate + L-Phenylalanine <-> L-Glutamate + Phenylpyruvate | cytosol | 2.6.1.1, 2.6.1.57, 2.6.1.27 | JBBMFH010000002_1_30 or JBBMFH010000024_1_46 or JBBMFH010000030_1_14 | -
L-Tyrosine:2-oxoglutarate aminotransferase | 2-Oxoglutarate + L-Tyrosine <-> L-Glutamate + p-hydroxyphenylpyruvate | cytosol | 2.6.1.1, 2.6.1.57, 2.6.1.27 | JBBMFH010000002_1_30 or JBBMFH010000024_1_46 or JBBMFH010000030_1_14 | -
L-Cysteine:2-oxoglutarate aminotransferase | 2-Oxoglutarate + L-Cysteine <-> L-Glutamate + Mercaptopyruvate | cytosol | 2.6.1.1, 2.6.1.57, 2.6.1.27 | JBBMFH010000002_1_30 or JBBMFH010000024_1_46 or JBBMFH010000030_1_14 | -
L-Cysteate:2-oxoglutarate aminotransferase | 2-Oxoglutarate + L-Cysteate <-> L-Glutamate + 3-Sulfopyruvate | cytosol | 2.6.1.1, 2.6.1.57, 2.6.1.27 | JBBMFH010000002_1_30 or JBBMFH010000024_1_46 or JBBMFH010000030_1_14 | -
3-Sulfino-L-alanine:2-oxoglutarate aminotransferase | 2-Oxoglutarate + 3-Sulfinoalanine <-> L-Glutamate + 3-Sulfinopyruvate | cytosol | 2.6.1.1, 2.6.1.57, 2.6.1.27 | JBBMFH010000002_1_30 or JBBMFH010000024_1_46 or JBBMFH010000030_1_14 | -
5-Hydroxy-L-tryptophan:2-oxoglutarate aminotransferase | 2-Oxoglutarate + 5-Hydroxy-L-tryptophan <-> L-Glutamate + 5-Hydroxyindolepyruvate | cytosol | 2.6.1.1, 2.6.1.57, 2.6.1.27 | JBBMFH010000002_1_30 or JBBMFH010000024_1_46 or JBBMFH010000030_1_14 | -
2-keto-4-methylthiobutyrate transamination | L-Glutamate + 4-methylthio 2-oxobutyrate <-> 2-Oxoglutarate + L-Methionine | cytosol | 2.6.1.1, 2.6.1.57, 2.6.1.27 | JBBMFH010000002_1_30 or JBBMFH010000024_1_46 or JBBMFH010000030_1_14 | -
L-erythro-4-Hydroxyglutamate:2-oxoglutarate aminotransferase | 2-Oxoglutarate + (2S,4R)-2-amino-4-hydroxypentanedioate <-> L-Glutamate + (2R)-2-hydroxy-4-oxopentanedioate | cytosol | 2.6.1.1, 2.6.1.57, 2.6.1.27 | JBBMFH010000002_1_30 or JBBMFH010000024_1_46 or JBBMFH010000030_1_14 | -
3-(indol-3-yl)pyruvate carboxy-lyase [(2-indol-3-yl)acetaldehyde-forming] | H+ + Indolepyruvate -> CO2 + Indoleacetaldehyde | cytosol | 4.1.1.74 | - | -
L-arogenate:2-oxoglutarate aminotransferase | Oxaloacetate + Pretyrosine <-> L-Aspartate + Prephenate | cytosol | 2.6.1.1, 2.6.1.57, 2.6.1.27 | JBBMFH010000002_1_30 or JBBMFH010000024_1_46 or JBBMFH010000030_1_14 | -